Mada106 (Talon-Jost/SynCom): toluene degradation to 2-hydroxypentadienoate I (via o-cresol)
Organism: an organism or community that the file does not name
6 reactions.

- O2 + Catechol → H+ + 2-Hydroxymuconic semialdehyde in the cytosol. Catechol:oxygen 2,3-oxidoreductase(decyclizing) (EC 1.13.11.2), no gene assigned. KEGG R00816; MetaNetX MNXR96456.
- O2 + 3-Methylcatechol → H+ + 2-Hydroxy-6-oxo-hept-2,4-dienoate in the cytosol. 3-Methylcatechol:oxygen 2,3-oxidoreductase(decyclizing) (EC 1.13.11.2), no gene assigned. MetaNetX MNXR116787.
- O2 + 4-Methylcatechol → H+ + 2-Hydroxy-5-methyl-cis,cis-muconic semialdehyde in the cytosol. 4-Methylcatechol:oxygen 2,3-oxidoreductase(decyclizing) (EC 1.13.11.2), no gene assigned. KEGG R05295; MetaNetX MNXR95032.
- O2 + 3-Vinylcatechol → H+ + 2-Hydroxy-6-oxoocta-2,4,7-trienoate in the cytosol. rxn03704 (EC 1.13.11.2), no gene assigned. KEGG R05404; MetaNetX MNXR109552.
- O2 + 4-Chlorocatechol → H+ + 5-Chloro-2-hydroxymuconic semialdehyde in the cytosol. rxn03706 (EC 1.13.11.2), no gene assigned. KEGG R05406; MetaNetX MNXR109554.
- H2O + O2 + 3-Sulfocatechol → 2 H+ + Sulfite + 2-Hydroxymuconate in the cytosol. 2,3-dihydroxybenzenesulfonate 2,3-dioxygenase (EC 1.13.11.2), no gene assigned. MetaNetX MNXR111380.